Biotin metabolism in Synechococcus sp. (strain JA-2-3B'a(2-13))
Subsystem of Path2Models BMID000000140424, a genome-scale metabolic model of Synechococcus sp. (strain JA-2-3B'a(2-13)). It holds 11 reactions and 8 genes.
The model assigns no subsystems; reactions are grouped by the KEGG pathway of their KEGG reaction, so a group may be only a fragment of its pathway. Arrows are two-way because the pipeline did not curate directions.

- H(+) + AMP + Holo-[carboxylase] ⇌ biotinyl-5'-AMP + Apo-[carboxylase] in the intracellular. Biotinyl-5'-AMP:apo-[carboxylase] ligase (AMP-forming) (EC 6.3.4.10, 6.3.4.11, 6.3.4.15, 6.3.4.9), encoded by CYB_0457.
- H(+) + ATP + biotin ⇌ diphosphate(3-) + biotinyl-5'-AMP in the intracellular. biotin:CoA ligase (AMP-forming) (EC 6.2.1.11, 6.3.4.10, 6.3.4.11, 6.3.4.15, 6.3.4.9), encoded by CYB_0457.
- 2 H2O + Holo-[carboxylase] ⇌ Biocytin + 2 a peptide in the intracellular. R04869 (EC 3.4.-.-), encoded by CYB_0747 or CYB_2016 or CYB_2284.
- H(+) + NADPH + 3-Ketoglutaryl-[acp] methyl ester ⇌ NADP(+) + 3-Hydroxyglutaryl-[acp] methyl ester in the intracellular. 3-hydroxyglutaryl-[acp]-methyl-ester:NADP+ oxidoreductase (EC 1.1.1.100), encoded by CYB_2090.
- H2O + Enoylglutaryl-[acp] methyl ester ⇌ 3-Hydroxyglutaryl-[acp] methyl ester in the intracellular. 3-hydroxyglutaryl-[acp]-methyl-ester hydro-lyase (EC 4.2.1.59), encoded by CYB_2786.
- H(+) + NADPH + Enoylglutaryl-[acp] methyl ester ⇌ NADP(+) + Glutaryl-[acp] methyl ester in the intracellular. glutaryl-[acp]-methyl-ester:NADP+ oxidoreductase (EC 1.3.1.10), encoded by CYB_1160.
- CO(2) + holo-[acyl-carrier protein] + 3-Ketopimeloyl-[acp] methyl ester ⇌ carboxyacetyl-[acyl-carrier protein] + Glutaryl-[acp] methyl ester in the intracellular. glutaryl-[acp]-methyl-ester:malonyl-[acyl-carrier protein] C-acyltransferase (decarboxylating) (EC 2.3.1.179, 2.3.1.41), encoded by CYB_1666.
- CO(2) + holo-[acyl-carrier protein] + 3-Ketoglutaryl-[acp] methyl ester ⇌ carboxyacetyl-[acyl-carrier protein] + Malonyl-[acp] methyl ester in the intracellular. malonyl-[acyl-carrier protein]-methyl-ester:malonyl-[acyl-carrier protein] C-acyltransferase (EC 2.3.1.179, 2.3.1.41), encoded by CYB_1666.
- H(+) + NADPH + 3-Ketopimeloyl-[acp] methyl ester ⇌ NADP(+) + 3-Hydroxypimeloyl-[acp] methyl ester in the intracellular. 3-hydroxypimeloyl-[acp]-methyl-ester:NADP+ oxidoreductase (EC 1.1.1.100), encoded by CYB_2090.
- H2O + Enoylpimeloyl-[acp] methyl ester ⇌ 3-Hydroxypimeloyl-[acp] methyl ester in the intracellular. 3-hydroxypimeloyl-[acp]-methyl-ester hydro-lyase (EC 4.2.1.59), encoded by CYB_2786.
- H(+) + NADPH + Enoylpimeloyl-[acp] methyl ester ⇌ Pimelyl-[acyl-carrier protein] methyl ester + NADP(+) in the intracellular. pimelyl-[acyl-carrier protein]-methyl-ester:NADP+ oxidoreductase (EC 1.3.1.10), encoded by CYB_1160.